Model Exported from COBRA Toolbox (ashi198/GSMM_internship): Glyoxylate and dicarboxylate metabolism
Organism: an organism or community that the file does not name
39 reactions and 62 genes.

1. hydrogen-peroxide:hydrogen-peroxide oxidoreductase
   2 Hydrogen peroxide ⇌ 2 H2O + Oxygen  (unknownCompartment1)
   Genes: WP_054541599.1 or WP_198592858.1
   Note: Included by getKEGGModelForOrganism (using HMMs)

2. Acetate:CoA ligase (AMP-forming)
   ATP + CoA + Acetate ⇌ Diphosphate + AMP + Acetyl-CoA  (unknownCompartment1)
   Genes: WP_102299279.1
   Note: Included by getKEGGModelForOrganism (using HMMs)

3. acetyl-CoA:acetyl-CoA C-acetyltransferase
   2 Acetyl-CoA ⇌ CoA + Acetoacetyl-CoA  (unknownCompartment1)
   Genes: WP_102299967.1 or WP_102296568.1 or WP_102278222.1
   Note: Included by getKEGGModelForOrganism (using HMMs)

4. (R)-3-Hydroxybutanoyl-CoA:NADP+ oxidoreductase
   NADP+ + (R)-3-Hydroxybutanoyl-CoA ⇌ NADPH + H+ + Acetoacetyl-CoA  (unknownCompartment1)
   Genes: WP_029223568.1 or WP_017109528.1
   Note: Included by getKEGGModelForOrganism (using HMMs)

5. acetyl-CoA:oxaloacetate C-acetyltransferase (thioester-hydrolysing)
   CoA + Citrate ⇌ H2O + Acetyl-CoA + Oxaloacetate  (unknownCompartment1)
   Genes: WP_004734217.1 or WP_102298543.1
   Note: Included by getKEGGModelForOrganism (using HMMs)

6. acetyl-CoA:glyoxylate C-acetyltransferase (thioester-hydrolysing, carboxymethyl-forming);
   CoA + (S)-Malate ⇌ H2O + Acetyl-CoA + Glyoxylate  (unknownCompartment1)
   Genes: WP_102364529.1
   Note: Included by getKEGGModelForOrganism (using HMMs)

7. glyoxylate carboxy-lyase (dimerizing; tartronate-semialdehyde-forming)
   2 Glyoxylate ⇌ CO2 + 2-Hydroxy-3-oxopropanoate  (unknownCompartment1)
   Genes: WP_102297689.1
   Note: Included by getKEGGModelForOrganism (using HMMs)

8. hydroxypyruvate aldose-ketose-isomerase
   Hydroxypyruvate ⇌ 2-Hydroxy-3-oxopropanoate  (unknownCompartment1)
   Genes: WP_102297693.1
   Note: Included by getKEGGModelForOrganism (using HMMs)

9. (R)-Glycerate:NAD+ oxidoreductase
   NAD+ + D-Glycerate ⇌ NADH + H+ + 2-Hydroxy-3-oxopropanoate  (unknownCompartment1)
   Genes: WP_102297697.1
   Note: Included by getKEGGModelForOrganism (using HMMs)

10. (R)-Glycerate:NADP+ oxidoreductase
   NADP+ + D-Glycerate ⇌ NADPH + H+ + 2-Hydroxy-3-oxopropanoate  (unknownCompartment1)
   Genes: WP_102297697.1
   Note: Included by getKEGGModelForOrganism (using HMMs)

11. Glycine:2-oxoglutarate aminotransferase
   2-Oxoglutarate + Glycine ⇌ L-Glutamate + Glyoxylate  (unknownCompartment1)
   Genes: WP_102298461.1
   Note: Included by getKEGGModelForOrganism (using HMMs)

12. L-glutamate:ferredoxin oxidoreductase (transaminating)
   2 L-Glutamate + 2 Oxidized ferredoxin ⇌ 2-Oxoglutarate + L-Glutamine + 2 H+ + 2 Reduced ferredoxin  (unknownCompartment1)
   Genes: WP_017109264.1 or WP_102296581.1
   Note: Included by getKEGGModelForOrganism (using HMMs)

13. 2-oxoglutarate:glyoxylate succinaldehydetransferase (decarboxylating);
   2-Oxoglutarate + Glyoxylate → CO2 + 2-Hydroxy-3-oxoadipate  (unknownCompartment1)
   Genes: WP_102295993.1
   Note: Included by getKEGGModelForOrganism (using HMMs)

14. L-Glutamate:ammonia ligase (ADP-forming)
   ATP + Ammonia + L-Glutamate ⇌ ADP + Orthophosphate + L-Glutamine  (unknownCompartment1)
   Genes: WP_017107904.1
   Note: Included by getKEGGModelForOrganism (using HMMs)

15. glycolate:NADP+ oxidoreductase
   NADP+ + Glycolate ⇌ NADPH + Glyoxylate + H+  (unknownCompartment1)
   Genes: WP_102298507.1 or WP_017108127.1 or WP_102299291.1 or WP_050620224.1 or WP_102297697.1
   Note: Included by getKEGGModelForOrganism (using HMMs)

16. 4-hydroxy-2-oxoglutarate glyoxylate-lyase (pyruvate-forming)
   4-Hydroxy-2-oxoglutarate ⇌ Pyruvate + Glyoxylate  (unknownCompartment1)
   Genes: WP_017084927.1 or WP_102300120.1 or WP_017110887.1 or WP_102297833.1
   Note: Included by getKEGGModelForOrganism (using HMMs)

17. glycolate:oxygen 2-oxidoreductase
   Oxygen + Glycolate ⇌ Hydrogen peroxide + Glyoxylate  (unknownCompartment1)
   Genes: WP_017083007.1 or WP_102297251.1 or WP_102299818.1
   Note: Included by getKEGGModelForOrganism (using HMMs)

18. isocitrate glyoxylate-lyase (succinate-forming)
   Isocitrate ⇌ Succinate + Glyoxylate  (unknownCompartment1)
   Genes: WP_017097741.1
   Note: Included by getKEGGModelForOrganism (using HMMs)

19. L-Serine:glyoxylate aminotransferase
   Glyoxylate + L-Serine ⇌ Glycine + Hydroxypyruvate  (unknownCompartment1)
   Genes: WP_102298461.1
   Note: Included by getKEGGModelForOrganism (using HMMs)

20. 5,10-Methylenetetrahydrofolate:glycine hydroxymethyltransferase
   H2O + Glycine + 5,10-Methylenetetrahydrofolate ⇌ L-Serine + Tetrahydrofolate  (unknownCompartment1)
   Genes: WP_102279424.1 or WP_054546921.1
   Note: Included by getKEGGModelForOrganism (using HMMs)

21. 10-Formyltetrahydrofolate amidohydrolase
   H2O + 10-Formyltetrahydrofolate ⇌ Formate + Tetrahydrofolate  (unknownCompartment1)
   Genes: WP_029223462.1
   Note: Included by getKEGGModelForOrganism (using HMMs)

22. formate:NAD+ oxidoreductase
   NAD+ + Formate ⇌ NADH + CO2 + H+  (unknownCompartment1)
   Genes: WP_102295275.1 or WP_065103416.1 or WP_010440854.1 or WP_099167314.1
   Note: Included by getKEGGModelForOrganism (using HMMs)

23. glycine:NAD+ 2-oxidoreductase (tetrahydrofolate-methylene-adding);
   NAD+ + Glycine + Tetrahydrofolate ⇌ NADH + CO2 + Ammonia + H+ + 5,10-Methylenetetrahydrofolate  (unknownCompartment1)
   Genes: WP_017111950.1 or WP_029225803.1 or WP_017106891.1 or WP_004730871.1
   Note: Included by getKEGGModelForOrganism (using HMMs)

24. D-Glycerate:NAD+ 2-oxidoreductase
   NAD+ + D-Glycerate ⇌ NADH + H+ + Hydroxypyruvate  (unknownCompartment1)
   Genes: WP_102298507.1 or WP_017108127.1 or WP_017081793.1 or WP_102299291.1
   Note: Included by getKEGGModelForOrganism (using HMMs)

25. D-glycerate:NADP+ 2-oxidoreductase
   NADP+ + D-Glycerate ⇌ NADPH + H+ + Hydroxypyruvate  (unknownCompartment1)
   Genes: WP_102298507.1 or WP_017108127.1 or WP_017081793.1 or WP_102299291.1 or WP_050620224.1 or WP_102297697.1
   Note: Included by getKEGGModelForOrganism (using HMMs)

26. Glycolate:NAD+ oxidoreductase
   NAD+ + Glycolate ⇌ NADH + Glyoxylate + H+  (unknownCompartment1)
   Genes: WP_102298507.1 or WP_017108127.1 or WP_017081793.1
   Note: Included by getKEGGModelForOrganism (using HMMs)

27. (S)-malate:NAD+ oxidoreductase
   NAD+ + (S)-Malate ⇌ NADH + Oxaloacetate + H+  (unknownCompartment1)
   Genes: WP_010434414.1
   Note: Included by getKEGGModelForOrganism (using HMMs)

28. (S)-malate:CoA ligase (ADP-forming)
   ATP + CoA + (S)-Malate ⇌ ADP + Orthophosphate + L-Malyl-CoA  (unknownCompartment1)
   Genes: WP_004734209.1 or WP_004734210.1
   Note: Included by getKEGGModelForOrganism (using HMMs)

29. citrate hydro-lyase (cis-aconitate-forming)
   Citrate ⇌ H2O + cis-Aconitate  (unknownCompartment1)
   Genes: WP_102296069.1
   Note: Included by getKEGGModelForOrganism (using HMMs)

30. isocitrate hydro-lyase (cis-aconitate-forming)
   Isocitrate ⇌ H2O + cis-Aconitate  (unknownCompartment1)
   Genes: WP_102296069.1
   Note: Included by getKEGGModelForOrganism (using HMMs)

31. 2-phosphoglycolate phosphohydrolase
   H2O + 2-Phosphoglycolate ⇌ Orthophosphate + Glycolate  (unknownCompartment1)
   Genes: WP_102296342.1 or WP_102299190.1 or WP_102296053.1 or WP_102299226.1
   Note: Included by getKEGGModelForOrganism (using HMMs)

32. glycolaldehyde:NAD+ oxidoreductase
   H2O + NAD+ + Glycolaldehyde ⇌ NADH + H+ + Glycolate  (unknownCompartment1)
   Genes: WP_102296976.1 or WP_102298609.1 or WP_102300153.1 or WP_004730413.1
   Note: Included by getKEGGModelForOrganism (using HMMs)

33. oxalate:CoA ligase (AMP-forming)
   ATP + CoA + Oxalate ⇌ Diphosphate + AMP + Oxalyl-CoA  (unknownCompartment1)
   Genes: WP_102298739.1
   Note: Included by getKEGGModelForOrganism (using HMMs)

34. 1,2-Ethanediol:NAD+ oxidoreductase
   NAD+ + Ethylene glycol ⇌ NADH + H+ + Glycolaldehyde  (unknownCompartment1)
   Genes: WP_009845589.1
   Note: Included by getKEGGModelForOrganism (using HMMs)

35. propanoyl-CoA:carbon-dioxide ligase (ADP-forming)
   ATP + Propanoyl-CoA + HCO3- ⇌ ADP + Orthophosphate + (S)-Methylmalonyl-CoA  (unknownCompartment1)
   Genes: WP_017104594.1
   Note: Included by getKEGGModelForOrganism (using HMMs)

36. meso-tartaric acid:NAD+ oxidoreductase
   NAD+ + meso-Tartaric acid ⇌ NADH + H+ + 2-Hydroxy-3-oxosuccinate  (unknownCompartment1)
   Genes: WP_102298541.1
   Note: Included by getKEGGModelForOrganism (using HMMs)

37. tartrate dehydrogenase
   NAD+ + (R,R)-Tartaric acid ⇌ NADH + H+ + 2-Hydroxy-3-oxosuccinate  (unknownCompartment1)
   Genes: WP_102298541.1
   Note: Included by getKEGGModelForOrganism (using HMMs)

38. ATP:(R)-glycerate 2-phosphotransferase
   ATP + D-Glycerate ⇌ ADP + 2-Phospho-D-glycerate  (unknownCompartment1)
   Genes: WP_102299235.1 or WP_102297700.1
   Note: Included by getKEGGModelForOrganism (using HMMs)

39. ethylmalonyl-CoA:NADP+ oxidoreductase (decarboxylating)
   NADP+ + (2S)-Ethylmalonyl-CoA ⇌ NADPH + CO2 + H+ + Crotonoyl-CoA  (unknownCompartment1)
   Genes: WP_102300112.1
   Note: Included by getKEGGModelForOrganism (using HMMs)